712430.0 (lanl/friendlyNets): Exchange and demand reactions
Organism: Peptoniphilus sp. oral taxon 375
94 reactions.

Boundary reactions, extracellular space, both ways: L-methionine R-oxide; Pb; L-alanylglycine; ala-L-Thr-L; ala-L-glu-L; Cd2+; Cbl; Glycerol-3-phosphate; L-Glutamate; Na+; Cu2+; H+; chromate; Cys-Gly; L-Arginine; Ornithine; Ni2+; K+; Gly-Met; Phosphate; L-Methionine; Zn2+; ala-L-asp-L; Gly-Phe; Spermidine; D-Methionine; L-Aspartate; Butyro-betaine; Gly-Cys; Putrescine; Gly-Gln; Riboflavin; L-Arabinose; Vitamin B12r; Fe2+; Maltose; Acetoacetate; Butyrate; BET; L-Tryptophan; Formate; Gly-Tyr; Co2+; ARSENOBETAINE; L-Methionine S-oxide; Hg2+; Ala-Leu; Aminoethanol; gly-asp-L; D-Glucose; crotonobetaine; gly-pro-L; Gly-Leu; BIOT; Vitamin B12; gly-glu-L; Ala-Gln; Uracil; met-L-ala-L; gly-asn-L; Ala-His; Thiamin; tungstate; Calomide; Ala-Ala; Cl-; H2O; Mg; fe3; O2; CO2.
Boundary reactions, cytosol, leaves the system: Biomass; glycogen(n-1); S-Adenosyl-4-methylthio-2-oxobutanoate.
Boundary reactions, extracellular space, enters the system: L-Lysine; Mn2+; Deoxyadenosine; Folate; Inosine; Chorismate; Adenosine; Thymidine; meso-2,6-Diaminopimelate; Ca2+; 8-Amino-7-oxononanoate; Heme; Dephospho-CoA; Glycogen; L-Isoleucine; L-Valine; S-Adenosyl-L-methionine; 4-Hydroxybenzoate; 1,2-Diacyl-sn-glycerol dioctadecanoyl.
Boundary reactions, extracellular space, leaves the system: 7-8-Diaminononanoate.